Nitrogen metabolism in Neisseria meningitidis serogroup B (strain M01-240355)
Subsystem of Path2Models BMID000000142494, a genome-scale metabolic model of Neisseria meningitidis serogroup B (strain M01-240355). It holds 14 reactions and 7 genes.
The model assigns no subsystems; reactions are grouped by the KEGG pathway of their KEGG reaction, so a group may be only a fragment of its pathway. Arrows are two-way because the pipeline did not curate directions.

1. L-Glutamate:ammonia ligase (ADP-forming), EC 6.3.1.2
   H(+) + L-glutamine zwitterion + ADP + phosphate <=> NH4(+) + ATP + L-glutamate  (intracellular)
   Genes: NMBM01240355_0369
   KEGG R00253

2. L-glutamate:NAD+ oxidoreductase (deaminating), EC 1.4.1.2, 1.4.1.3, 1.4.1.4
   H2O + NAD(+) + L-glutamate <=> H(+) + NADH(2-) + NH4(+) + 2-oxoglutarate  (intracellular)
   Genes: NMBM01240355_1407 or NMBM01240355_1633
   KEGG R00243

3. L-Glutamate:NADP+ oxidoreductase (deaminating), EC 1.4.1.13, 1.4.1.2, 1.4.1.3, 1.4.1.4
   H2O + NADP(+) + L-glutamate <=> H(+) + NH4(+) + 2-oxoglutarate + NADPH  (intracellular)
   Genes: NMBM01240355_1633 or NMBM01240355_1407
   KEGG R00248

4. L-glutamate:NAD+ oxidoreductase (transaminating), EC 1.4.1.14
   H(+) + NADH(2-) + 2-oxoglutarate + L-glutamine zwitterion <=> NAD(+) + 2 L-glutamate  (intracellular)
   Genes: NMBM01240355_1407 or NMBM01240355_1633
   KEGG R00093

5. L-Glutamate:NADP+ oxidoreductase (transaminating), EC 1.4.1.13
   H(+) + 2-oxoglutarate + L-glutamine zwitterion + NADPH <=> NADP(+) + 2 L-glutamate  (intracellular)
   Genes: NMBM01240355_1407 or NMBM01240355_1633
   KEGG R00114

6. nitrous-oxide:NADP+ oxidoreductase, EC 1.7.1.14, 1.7.2.5
   H2O + NADP(+) + dinitrogen oxide <=> H(+) + 2 nitric oxide + NADPH  (intracellular)
   Genes: NMBM01240355_1552
   KEGG R09446

7. nitric-oxide:ferricytochrome-c oxidoreductase, EC 1.7.2.1
   H2O + nitric oxide + ferricytochrome c <=> H(+) + nitrite + ferrocytochrome c  (intracellular)
   Genes: NMBM01240355_1553
   KEGG R00783

8. nitrous-oxide:ferricytochrome-c oxidoreductase, EC 1.7.2.5
   H2O + 2 ferricytochrome c + dinitrogen oxide <=> 2 H(+) + 2 nitric oxide + 2 ferrocytochrome c  (intracellular)
   Genes: NMBM01240355_1552
   KEGG R00294

9. nitric-oxide:oxidized azurin oxidoreductase, EC 1.7.2.1
   H2O + nitric oxide + an oxidized azurin <=> H(+) + nitrite + a reduced azurin  (intracellular)
   Genes: NMBM01240355_1553
   KEGG R00785

10. ethylnitronate:oxygen 2-oxidoreductase (nitrite-forming), EC 1.13.12.16
   H(+) + nitrite + H2O + flavin mononucleotide + acetaldehyde <=> FMNH2 + nitroethane + dioxygen  (intracellular)
   Genes: NMBM01240355_1384
   KEGG R00025

11. nitrous-oxide:NAD+ oxidoreductase, EC 1.7.1.14, 1.7.2.5, 1.7.99.7
   H2O + dinitrogen oxide + NAD(+) <=> H(+) + NADH(2-) + 2 nitric oxide  (intracellular)
   Genes: NMBM01240355_1552
   KEGG R02492

12. R09808, EC 1.7.1.14
   dinitrogen oxide + dinitrogen <=> hydrogen azide + nitric oxide  (intracellular)
   Genes: NMBM01240355_1552
   KEGG R09808

13. R09809, EC 1.7.1.14
   H2O + dinitrogen oxide <=> NH4(+) + nitric oxide  (intracellular)
   Genes: NMBM01240355_1552
   KEGG R09809

14. carbonate hydro-lyase (carbon-dioxide-forming), EC 1.6.5.4, 4.2.1.1
   H(+) + bicarbonate <=> CO(2) + H2O  (intracellular)
   Genes: NMBM01240355_1960
   KEGG R00132, R10092